Genome-scale model of Yarrowia lipolytica W29 (yhong075-sketch/iyali26_gem), a genome-scale metabolic model of Yarrowia lipolytica: subsystems with one or two reactions

Maintenance
1. ATPase, cytosolic, EC 3.6.1.5, 7.1.2.1
   H2O [cytoplasm] + ATP [cytoplasm] + H+_p+1 [cytoplasm] → phosphate [cytoplasm] + ADP [cytoplasm] + H+_p+1 [extracellular]
   Genes: YALI1_B28659g

Diphtamide biosynthesis
1. diphthine synthase, EC 2.1.1.98, 2.1.1.314
   S-adenosyl-L-methionine + 2-(3-amino-3-carboxypropyl)-L-histidine → S-adenosyl-L-homocysteine + 2-[3-carboxy-3-(methylammonio)propyl]-L-histidine  (cytoplasm)
   Genes: COBRAProtein286

C5-branched dibasic acid metabolism
1. itaconate-CoA ligase (ADP-forming), EC 6.2.1.5
   ATP + CoA + itaconate ⇌ phosphate + ADP + itaconyl-CoA  (mitochondria)
   Genes: YALI1_D05873g and COBRAProtein458

Cysteine and methionine metabolism, one carbon pool by folate
1. methionine synthase, EC 2.1.1.13
   5-methyltetrahydrofolate + L-homocysteine → L-methionine + THF  (cytoplasm)
   Genes: COBRAProtein64

Carbon metabolism
1. sedoheptulose 1,7-bisphosphate D-glyceraldehyde-3-phosphate-lyase, EC 4.1.2.13, 4.1.2.-
   sedoheptulose 1,7-bisphosphate ⇌ D-erythrose 4-phosphate + dihydroxyacetone phosphate + 2 H+_p+1  (cytoplasm)
   Genes: COBRAProtein267

Taurine and hypotaurine metabolism
1. taurine dioxygenase, EC 1.14.11.17
   2-oxoglutarate + oxygen + taurine + H+_p+1 → CO2 + succinate + sulphite + aminoacetaldehyde  (cytoplasm)
   Genes: YALI1_F30034g

Polyprenyl biosynthesis
1. all-trans-nonaprenyl-diphosphate synthase (four-IPP lump), EC 2.5.1.-, 2.5.1.85
   4 isopentenyl diphosphate + pentaprenyl diphosphate → 4 diphosphate + nonaprenyl diphosphate  (mitochondria)
   Genes: COBRAProtein644

ATPase
1. V-ATPase, Golgi
   2 H+_p+1 [cytoplasm] + H2O [cytoplasm] + ATP [cytoplasm] → phosphate [cytoplasm] + ADP [cytoplasm] + 2 H+_p+1 [Golgi apparatus]
   Genes: (COBRAProtein664 and COBRAProtein668 and YALI1_D00581g and COBRAProtein666 and COBRAProtein663 and YALI1_F20965g and COBRAProtein669 and YALI1_F31854g and YALI1_F21690g and YALI1_E37063g and YALI1_E32332g and COBRAProtein667) or (YALI1_F38820g and YALI1_F13017g)
2. V-ATPase, vacuole
   2 H+_p+1 [cytoplasm] + H2O [cytoplasm] + ATP [cytoplasm] → phosphate [cytoplasm] + ADP [cytoplasm] + 2 H+_p+1 [vacuole]
   Genes: (COBRAProtein664 and COBRAProtein668 and YALI1_D00581g and COBRAProtein666 and COBRAProtein663 and YALI1_F20965g and COBRAProtein669 and YALI1_F31854g and YALI1_F21690g and YALI1_E37063g and YALI1_E32332g and COBRAProtein667) or (YALI1_F38820g and YALI1_F13017g) Closed in the default model.

Fatty acid desaturation
1. palmitoyl-CoA desaturase (n-C16:0CoA - n-C16:1CoA), ER membrane, EC 1.14.19.1
   palmitoyl-CoA + oxygen + NADH → palmitoleoyl-CoA + 2 H2O + NAD  (endosomal membrane)
   Genes: YALI1_C07638g
2. stearoyl-CoA desaturase (n-C18:0CoA - n-C18:1CoA), ER membrane, EC 1.14.19.1
   stearoyl-CoA + oxygen + NADH → oleoyl-CoA + 2 H2O + NAD  (endosomal membrane)
   Genes: YALI1_C07638g

Transport, ER membrane to nucleus
1. 1-phosphatidyl-1D-myo-inositol transport, ER membrane-nucleus
   1-phosphatidyl-1D-myo-inositol [endosomal membrane] ⇌ 1-phosphatidyl-1D-myo-inositol [nucleus]

Carbohydrate metabolism
1. Salicin 6-phosphate glucohydrolase, EC 3.2.1.86
   H2O + Salicin-6-phosphate + 2 H+_p+1 → D-glucose 6-phosphate + Salicyl alcohol  (cytoplasm)

Transport, vacuolar
1. L-histidine transport
   L-histidine [cytoplasm] → L-histidine [vacuole]
   Genes: YALI1_F35690g or YALI1_D29523g or YALI1_E21478g
2. L-lysine transport
   L-lysine [cytoplasm] → L-lysine [vacuole]
   Genes: YALI1_F35690g or YALI1_D29523g or YALI1_E21478g

Transport, Endoplasmic reticulum
1. UDP-N-acetyl-alpha-D-glucosamine transport
   UDP-N-acetyl-D-glucosamine [endoplasmic reticulum] ⇌ UDP-N-acetyl-D-glucosamine [cytoplasm]

Transport, Extracellular
1. iron (II) transport
   iron_Fe [extracellular] → iron_Fe [cytoplasm]
   Genes: (YALI1_D09277g and YALI1_D09308g) or (YALI1_D08684g and YALI1_D08564g)
2. Decanedioate extracellular transport
   Decanedioate [cytoplasm] → Decanedioate [extracellular]

Nitrogen Metabolism
1. nitrilase, EC 3.5.5.1
   2 H2O + Indole 3 acetonitrile → ammonium + indole-3-acetate  (cytoplasm)
   Genes: YALI1_B09367g or YALI1_F36733g

Other Amino Acid Metabolism
1. nitrilase, EC 3.5.5.1
   2 H2O + alpha_Aminopropiononitrile → ammonium + L-alanine  (cytoplasm)
   Genes: YALI1_B09367g or YALI1_F36733g
2. nitrilase, EC 3.5.5.1
   2 H2O + gamma Amino gamma cyanobutanoate → ammonium + L-glutamate  (cytoplasm)
   Genes: YALI1_B09367g or YALI1_F36733g

Tyrosine Tryptophan and Phenylalanine Metabolism
1. amidase, EC 3.5.1.4, 3.5.1.11
   H2O + 2 → ammonium + Phenylacetic_acid  (cytoplasm)
   Genes: COBRAProtein165
2. amidase, EC 3.5.1.4, 3.5.1.11
   H2O + Indole 3 acetamide → ammonium + indole-3-acetate  (cytoplasm)
   Genes: COBRAProtein165

Transport, Peroxisomal
1. Dodecanedioate peroxisomal transport
   Dodecanedioate [cytoplasm] → Dodecanedioate [extracellular]
2. Hexadecanedioate peroxisomal transport
   Hexadecanedioate [cytoplasm] → Hexadecanedioate [extracellular]

Pyruvate Metabolism
1. acetyl CoA synthetase, EC 6.2.1.1
   CoA + ATP + Acetate + H+_p+1 → acetyl-CoA + AMP + diphosphate  (peroxisome)
   Genes: YALI1_F08845g

D-Limonene synthase
1. D-Limonene synthase
   geranyl diphosphate → D-Limonene  (cytoplasm)

Transport
1. D-Limonene transport
   D-Limonene [cytoplasm] ⇌ D-Limonene [extracellular]
2. 3-dehydroshikimate transport
   3-dehydroshikimate [cytoplasm] ⇌ 3-dehydroshikimate [extracellular] + H+_p+1 [cytoplasm]